EMBL GEMs Bordetella hinzii F582: Oxidative Phosphorylation
Organism: Bordetella hinzii F582
22 reactions and 26 genes.
The model file names no subsystems; reactions are grouped by the subsystem or pathway that their identifiers have in BiGG, VMH, KEGG or MetaCyc, so a group may be only a fragment of its pathway.

1. Cytochrome oxidase bd (ubiquinol-8: 2 protons)
   2 H+ [cytosol] + 0.5 O2 [cytosol] + Ubiquinol-8 [cytosol] → H2O [cytosol] + Ubiquinone-8 [cytosol] + 2 H+ [extracellular space]
   Genes: EL326_RS14365 [WP_029580028_1] and cydB [WP_029580029_1]

2. Cytochrome oxidase bd (ubiquinol-8: 2 protons) (periplasm)
   2 H+ [cytosol] + 0.5 O2 [cytosol] + Ubiquinol-8 [cytosol] → H2O [cytosol] + Ubiquinone-8 [cytosol] + 2 H+ [periplasm]
   Genes: (EL326_RS21225 [WP_029578948_1] and EL326_RS21230 [WP_029578949_1]) or (EL326_RS14365 [WP_029580028_1] and cydB [WP_029580029_1])

3. Cytochrome oxidase bo3 (ubiquinol-8: 2.5 protons)
   2.5 H+ [cytosol] + 0.5 O2 [cytosol] + Ubiquinol-8 [cytosol] → H2O [cytosol] + Ubiquinone-8 [cytosol] + 2.5 H+ [extracellular space]
   Genes: cyoA [WP_029579280_1] and cyoB [WP_029579281_1] and WP_029579282.1 and cyoD [WP_029579283_1]

4. Cytochrome oxidase bo3 (ubiquinol-8: 4 protons) (periplasm)
   4 H+ [cytosol] + 0.5 O2 [cytosol] + Ubiquinol-8 [cytosol] → H2O [cytosol] + Ubiquinone-8 [cytosol] + 4 H+ [periplasm]
   Genes: (WP_029578887.1 and cyoA [WP_029579280_1] and cyoB [WP_029579281_1] and WP_029579282.1) or (cyoA [WP_029579280_1] and cyoB [WP_029579281_1] and WP_029579282.1 and cyoD [WP_029579283_1])

5. Glucose dehydrogenase (ubiquinone-8 as acceptor)
   Ubiquinone-8 [cytosol] + D-Glucose [extracellular space] + H2O [extracellular space] → Ubiquinol-8 [cytosol] + D-Gluconate [extracellular space] + H+ [extracellular space]
   Genes: WP_029580243.1

6. Glucose dehydrogenase (ubiquinone-8 as acceptor) (periplasm)
   Ubiquinone-8 [cytosol] + D-Glucose [periplasm] + H2O [periplasm] → Ubiquinol-8 [cytosol] + D-Gluconate [periplasm] + H+ [periplasm]
   Genes: WP_029580243.1 or WP_029580864.1

7. L-Lactate dehydrogenase (ubiquinone), EC 1.1.2.3
   L-Lactate + Ubiquinone-8 → Pyruvate + Ubiquinol-8  (cytosol)
   Genes: WP_029577868.1 or WP_029580958.1

8. NADH dehydrogenase (ubiquinone-8 )
   H+ + Nicotinamide adenine dinucleotide - reduced + Ubiquinone-8 → Nicotinamide adenine dinucleotide + Ubiquinol-8  (cytosol)
   Genes: WP_029578374.1

9. NADPH Quinone Reductase (Ubiquinone-8)
   H+ + Nicotinamide adenine dinucleotide phosphate - reduced + Ubiquinone-8 → Nicotinamide adenine dinucleotide phosphate + Ubiquinol-8  (cytosol)
   Genes: EL326_RS07640 [WP_029579705_1] or WP_029580961.1

10. NAD transhydrogenase, EC 1.6.1.3
   Nicotinamide adenine dinucleotide + Nicotinamide adenine dinucleotide phosphate - reduced → Nicotinamide adenine dinucleotide - reduced + Nicotinamide adenine dinucleotide phosphate  (cytosol)
   Genes: EL326_RS07440 [WP_029579665_1] and EL326_RS07450 [WP_029579667_1]

11. QRr
   H+ + Nicotinamide adenine dinucleotide phosphate - reduced + Ubiquinone → Nicotinamide adenine dinucleotide phosphate + Ubiquinol  (cytosol)
   Genes: EL326_RS22095 [WP_029579102_1]

12. NAD(P) transhydrogenase, EC 1.6.1.1
   Nicotinamide adenine dinucleotide - reduced [cytosol] + Nicotinamide adenine dinucleotide phosphate [cytosol] + 2 H+ [extracellular space] → 2 H+ [cytosol] + Nicotinamide adenine dinucleotide [cytosol] + Nicotinamide adenine dinucleotide phosphate - reduced [cytosol]
   Genes: EL326_RS07440 [WP_029579665_1] and EL326_RS07450 [WP_029579667_1]

13. NAD(P) transhydrogenase (periplasm), EC 1.6.1.1
   Nicotinamide adenine dinucleotide - reduced [cytosol] + Nicotinamide adenine dinucleotide phosphate [cytosol] + 2 H+ [periplasm] → 2 H+ [cytosol] + Nicotinamide adenine dinucleotide [cytosol] + Nicotinamide adenine dinucleotide phosphate - reduced [cytosol]
   Genes: EL326_RS07440 [WP_029579665_1] and EL326_RS07450 [WP_029579667_1]

14. Thioredoxin reductase (NADPH), EC 1.8.1.9
   H+ + Nicotinamide adenine dinucleotide phosphate - reduced + Oxidized thioredoxin → Nicotinamide adenine dinucleotide phosphate + Reduced thioredoxin  (cytosol)
   Genes: EL326_RS14800 [WP_029577607_1] or WP_029579045.1 or WP_029580155.1 or EL326_RS03605 [WP_029580744_1] or (trxA [WP_029578873_1] and WP_029579045.1) or (WP_029579045.1 and EL326_RS03605 [WP_029580744_1])

15. Cytochrome oxidase bd (menaquinol-8: 2 protons) (periplasm)
   2 H+ [cytosol] + Menaquinol 8 [cytosol] + 0.5 O2 [cytosol] → H2O [cytosol] + Menaquinone 8 [cytosol] + 2 H+ [periplasm]
   Genes: EL326_RS14365 [WP_029580028_1] and cydB [WP_029580029_1]

16. L-Lactate dehydrogenase (menaquinone), EC 1.1.2.3
   L-Lactate + Menaquinone 8 → Menaquinol 8 + Pyruvate  (cytosol)
   Genes: WP_029577868.1 or WP_029580958.1

17. Dimethyl sulfoxide reductase (Menaquinol 8) (periplasm)
   Menaquinol 8 [cytosol] + Dimethyl sulfoxide [periplasm] → Menaquinone 8 [cytosol] + Dimethyl sulfide [periplasm] + H2O [periplasm]

18. NADH dehydrogenase (menaquinone-8 & 0 protons)
   H+ + Menaquinone 8 + Nicotinamide adenine dinucleotide - reduced → Menaquinol 8 + Nicotinamide adenine dinucleotide  (cytosol)
   Genes: WP_029578374.1

19. Nitrate reductase (Menaquinol-8) (periplasm)
   2 H+ [cytosol] + Menaquinol 8 [cytosol] + Nitrate [cytosol] → H2O [cytosol] + Menaquinone 8 [cytosol] + Nitrite [cytosol] + 2 H+ [periplasm]

20. Nitrite Reductase (NADH), EC 1.7.1.4
   5 H+ + 3 Nicotinamide adenine dinucleotide - reduced + Nitrite → 2 H2O + 3 Nicotinamide adenine dinucleotide + Ammonium  (cytosol)
   Genes: nirD [WP_029580236_1] and WP_029580237.1

21. NADH dehydrogenase (demethylmenaquinone-8 & 0 protons)
   2-Demethylmenaquinone 8 + H+ + Nicotinamide adenine dinucleotide - reduced → 2-Demethylmenaquinol 8 + Nicotinamide adenine dinucleotide  (cytosol)
   Genes: WP_029578374.1

22. Trimethylamine N-oxide reductase (demethylmenaquinol 8) (periplasm)
   2-Demethylmenaquinol 8 [cytosol] + H+ [periplasm] + Trimethylamine N-oxide [periplasm] → 2-Demethylmenaquinone 8 [cytosol] + H2O [periplasm] + Trimethylamine [periplasm]

Genes: EL326_RS14365, cydB, EL326_RS21225, EL326_RS21230, cyoA, cyoB, WP_029579282.1, cyoD, WP_029578887.1, WP_029580243.1, WP_029580864.1, WP_029577868.1, WP_029580958.1, WP_029578374.1, EL326_RS07640, WP_029580961.1, EL326_RS07440, EL326_RS07450, nirD, WP_029580237.1, EL326_RS22095, EL326_RS14800, WP_029579045.1, WP_029580155.1, EL326_RS03605, trxA